Cardiolipin Biosynthesis CL(15:0/i-16:0/18:2(9Z,11Z)/i-21:0) (SMP0205185)

Organism: Homo sapiens
Category: Metabolite Pathway / Metabolic

Description:
Cardiolipin (CL) is an important component of the inner mitochondrial membrane where it constitutes about 20% of the total lipid composition. It is essential for the optimal function of numerous enzymes that are involved in mitochondrial energy metabolism (Wikipedia). Cardiolipin biosynthesis occurs mainly in the mitochondria, but there also exists an alternative synthesis route for CDP-diacylglycerol that takes place in the endoplasmic reticulum. This second route may supplement this pathway. All membrane-localized enzymes are coloured dark green in the image. First, dihydroxyacetone phosphate (or glycerone phosphate) from glycolysis is used by the cytosolic enzyme glycerol-3-phosphate dehydrogenase [NAD(+)] to synthesize sn-glycerol 3-phosphate. Second, the mitochondrial outer membrane enzyme glycerol-3-phosphate acyltransferase esterifies an acyl-group to the sn-1 position of sn-glycerol 3-phosphate to form 1-acyl-sn-glycerol 3-phosphate (lysophosphatidic acid or LPA). Third, the enzyme 1-acyl-sn-glycerol-3-phosphate acyltransferase converts LPA into phosphatidic acid (PA or 1,2-diacyl-sn-glycerol 3-phosphate) by esterifying an acyl-group to the sn-2 position of the glycerol backbone. PA is then transferred to the inner mitochondrial membrane to continue cardiolipin synthesis. Fourth, magnesium-dependent phosphatidate cytidylyltransferase catalyzes the conversion of PA into CDP-diacylglycerol. Fifth, CDP-diacylglycerol--glycerol-3-phosphate 3-phosphatidyltransferase synthesizes phosphatidylglycerophosphate (PGP). Sixth, phosphatidylglycerophosphatase and protein-tyrosine phosphatase dephosphorylates PGP to form phosphatidylglycerol (PG). Last, cardiolipin synthase catalyzes the synthesis of cardiolipin by transferring a phosphatidyl group from a second CDP-diacylglycerol to PG. It requires a divalent metal cation cofactor.

Proteins:
Glycerol-3-phosphate dehydrogenase [NAD(+)], cytoplasmic (GPD1, P21695); 1-Acyl-sn-glycerol-3-phosphate acyltransferase epsilon (AGPAT5, Q9NUQ2); Phosphatidate cytidylyltransferase 2 (CDS2, O95674); CDP-diacylglycerol--glycerol-3-phosphate 3-phosphatidyltransferase, mitochondrial (PGS1, Q32NB8); Phosphatidylglycerophosphatase and protein-tyrosine phosphatase 1 (PTPMT1, Q8WUK0); Cardiolipin synthase (CRLS1, Q9UJA2); Glycerol-3-phosphate acyltransferase

Genes in the diagram:
GPAM

Metabolites:
CDP-DG(18:2(9Z,11Z)/i-21:0); Coenzyme A; Cytidine monophosphate; Cytidine triphosphate; Dihydroxyacetone phosphate; Glycerol 3-phosphate; Hydrogen Ion; Isohexadecanoyl-CoA; LysoPA(15:0/0:0); NAD; NADH; Pentadecanoyl-CoA; PG(16:0/16:0); Phosphate; Pyrophosphate; Water

Reactions among these elements:
1. Dihydroxyacetone phosphate + NADH => Glycerol 3-phosphate + NAD; catalyst: Glycerol-3-phosphate dehydrogenase [NAD(+)], cytoplasmic (GPD1)
2. Pentadecanoyl-CoA + Glycerol 3-phosphate => Coenzyme A + LysoPA(15:0/0:0); catalyst: Glycerol-3-phosphate acyltransferase (GPAM), glycerol-3-phosphate acyltransferase

References:
PMID 16678169, PMID 21173190, PMID 22409430, PMID 18238778, PMID 24549054, PMID 7772607, PMID 14702039, PMID 17974005